GCF_001425485 (apachecolab/GEM-Generation-Pipeline): Stickland Reaction
Organism: an organism or community that the file does not name
3 reactions and 3 genes.
The model file names no subsystems; reactions are grouped by the subsystem or pathway that their identifiers have in BiGG, VMH, KEGG or MetaCyc, so a group may be only a fragment of its pathway.

reaction | equation | compartment | EC | gene rule | PMID
ILETA2: Branched-chain-amino-acid transaminase | (S)-3-Methyl-2-oxopentanoate + L-Glutamate <-> 2-Oxoglutarate + L-Isoleucine | cytosol | - | WP_056689772.1 | -
ALATA_D: D-alanine transaminase | 2-Oxoglutarate + D-Alanine <-> D-Glutamate + Pyruvate | cytosol | 2.6.1.21 | WP_056689006.1 or WP_056696075.1 | -
OIVD2E | (S)-3-Methyl-2-oxopentanoate + CoA + 4 H+ + NAD+ -> CO2 + 2-methylbutanoyl-CoA + NADH | cytosol | - | - | -

Genes: WP_056689006.1, WP_056696075.1, WP_056689772.1